Gut microbiome atlas model msp_0222: Glutathione metabolism
Organism: [Clostridium] sp. CAG:354 28 25 (metagenomic species pangenome msp_0222)
7 reactions.
The model file names no subsystems; reactions are grouped by the subsystem or pathway that their identifiers have in BiGG, VMH, KEGG or MetaCyc, so a group may be only a fragment of its pathway.

reaction | equation | compartment | EC | gene rule | PMID
rxn00186: 5-Oxoproline amidohydrolase (ATP-hydrolysing) | 2 H2O + ATP + 5-Oxoproline → ADP + Phosphate + L-Glutamate + H+ | cytosol | 3.5.2.9 | - | -
rxn00350: glutathione hydralase (periplasmic) | H2O + GSH ⇌ L-Glutamate + Cys-Gly | cytosol | 2.3.2.2, 3.4.11.4 | - | -
rxn00646: L-Glutamate:L-cysteine gamma-ligase (ADP-forming) | ATP + L-Glutamate + L-Cysteine → ADP + Phosphate + H+ + gamma-Glutamylcysteine | cytosol | 6.3.2.2 | - | -
rxn00650: membrane alanyl aminopeptidase | H2O + Cys-Gly ⇌ Glycine + L-Cysteine | cytosol | 3.4.11.2, 3.4.11.1, 3.4.11.23, 3.4.13.3 | - | -
rxn00198: Isocitrate:NADP+ oxidoreductase (decarboxylating) | NADP + Isocitrate → NADPH + CO2 + 2-Oxoglutarate | cytosol | 1.1.1.42 | - | -
rxn12053: 2'-deoxyribonucleoside-diphosphate:tryparedoxin-disulfide | H2O + 2'-Deoxyribonucleoside diphosphate + Tryparedoxin disulfide → 2 H+ + Ribonucleoside diphosphate + Tryparedoxin | cytosol | 1.17.4.1 | - | -
rxn12054: 2'-deoxyribonucleoside-diphosphate:trypanothione-disulfide | TSH + Ribonucleoside diphosphate → H2O + TSST + 2'-Deoxyribonucleoside diphosphate | cytosol | 1.17.4.1 | - | -